ModelinRefCondition_met_L_c (bgoli/cbmpy-dev): Cysteine Metabolism
Organism: an organism or community that the file does not name
6 reactions.
The model file names no subsystems; reactions are grouped by the subsystem or pathway that their identifiers have in BiGG, VMH, KEGG or MetaCyc, so a group may be only a fragment of its pathway.

reaction | equation | compartment | EC | gene rule | PMID
ADSK: adenylyl-sulfate kinase | ATP + Adenosine 5'-phosphosulfate -> ADP + H+ + 3'-Phosphoadenylyl sulfate | cytosol | 2.7.1.25 | - | -
PAPSR: phosphoadenylyl-sulfate reductase (thioredoxin) | 3'-Phosphoadenylyl sulfate + Reduced thioredoxin -> 2 H+ + Adenosine 3',5'-bisphosphate + Sulfite + Oxidized thioredoxin | cytosol | 1.8.4.8 | - | -
BPNT: 3',5'-bisphosphate nucleotidase | H2O + Adenosine 3',5'-bisphosphate -> Phosphate + AMP | cytosol | 3.1.3.7, 3.1.3.97 | - | -
AMPTASECG: Alanyl aminopeptidase (cys-gly) | Cys-Gly + H2O -> Glycine + L-Cysteine | cytosol | 3.4.11.1, 3.4.11.2, 3.4.11.23 | - | -
CYSTA: cysteine transaminase | 2-Oxoglutarate + L-Cysteine <-> L-Glutamate + Mercaptopyruvate | cytosol | 2.6.1.1, 2.6.1.3 | - | -
CYSS: cysteine synthase | O-Acetyl-L-serine + Hydrogen sulfide -> H+ + Acetate + L-Cysteine | cytosol | 2.5.1.47, 2.5.1.65 | - | -